Pathway: Tryptophan metabolism - Brucella abortus A13334
KEGG pathway baa00380
Organism: Brucella abortus A13334 (Prokaryotes > Bacteria > Alphaproteobacteria > Brucella)
The steps and any description are KEGG's general ones. This genome's genes are matched to them by orthology.
Class: Metabolism > Amino acid metabolism

[Reactions]
* 3-Hydroxyanthranilate => Cinnavalininate. 2 3-Hydroxyanthranilate + 4 Oxygen <=> Cinnavalininate + 2 Superoxide + 2 Hydrogen peroxide + 2 H+ (R02670, EC 1.11.1.6). Catalysed by catalase: BAA13334_II01546.
* Indole-3-acetaldehyde => Indole-3-acetate. Indole-3-acetaldehyde + NAD+ + H2O <=> Indole-3-acetate + NADH + H+ (R02678, EC 1.2.1.3). Catalysed by aldehyde dehydrogenase (NAD+): BAA13334_I00141, BAA13334_II01126, BAA13334_II01738.
* (Indol-3-yl)acetamide => Indole-3-acetate. (Indol-3-yl)acetamide + H2O <=> Indole-3-acetate + Ammonia (R03096, EC 3.5.1.4). Catalysed by amidase: BAA13334_II00048, BAA13334_II00366.
* 2-Oxoadipate => Glutaryl-CoA. 2-Oxoadipate + CoA + NAD+ <=> Glutaryl-CoA + CO2 + NADH + H+ (R01933, EC 1.2.1.-). Catalysed by dihydrolipoyl dehydrogenase: BAA13334_I00923, BAA13334_I02174, BAA13334_II01340; 2-oxoglutarate dehydrogenase E2 component (dihydrolipoamide succinyltransferase): BAA13334_I00915.
* Glutaryl-CoA => Crotonoyl-CoA. Glutaryl-CoA + Electron-transferring flavoprotein <=> Crotonoyl-CoA + Reduced electron-transferring flavoprotein + CO2 (R02488, EC 1.3.8.6). Catalysed by glutaryl-CoA dehydrogenase: BAA13334_I02242.
* Crotonoyl-CoA => (S)-3-Hydroxybutanoyl-CoA. (S)-3-Hydroxybutanoyl-CoA <=> Crotonoyl-CoA + H2O (R03026, EC 4.2.1.17). Catalysed by enoyl-CoA hydratase: BAA13334_I00477, BAA13334_II00023; 3-hydroxyacyl-CoA dehydrogenase / enoyl-CoA hydratase / 3-hydroxybutyryl-CoA epimerase: BAA13334_II00927.
* (S)-3-Hydroxybutanoyl-CoA => Acetoacetyl-CoA. (S)-3-Hydroxybutanoyl-CoA + NAD+ <=> Acetoacetyl-CoA + NADH + H+ (R01975, EC 1.1.1.35). Catalysed by 3-hydroxyacyl-CoA dehydrogenase / enoyl-CoA hydratase / 3-hydroxybutyryl-CoA epimerase: BAA13334_II00927.
* Acetoacetyl-CoA => Acetyl-CoA. 2 Acetyl-CoA <=> CoA + Acetoacetyl-CoA (R00238, EC 2.3.1.9). Catalysed by acetyl-CoA C-acetyltransferase: BAA13334_I01150, BAA13334_II00925, BAA13334_II01454.
* 5-Hydroxyindoleacetaldehyde => 5-Hydroxyindoleacetate. 5-Hydroxyindoleacetaldehyde + NAD+ + H2O <=> 5-Hydroxyindoleacetate + H+ + NADH (R04903, EC 1.2.1.3). Catalysed by aldehyde dehydrogenase (NAD+): BAA13334_I00141, BAA13334_II01126, BAA13334_II01738.

[Compounds on the reference map, across all species]
Acetyl-CoA; L-Tryptophan; Anthranilate; 2-Oxoadipate; L-Kynurenine; Indolepyruvate; Acetoacetyl-CoA; Tryptamine; Indole; Glutaryl-CoA; 3-Hydroxyanthranilate; Indole-3-acetaldehyde; 5-Hydroxy-L-tryptophan; Serotonin; Crotonoyl-CoA; Indole-3-acetate; Indole-3-ethanol; N-Acetylserotonin; 7,8-Dihydroxykynurenate; (S)-3-Hydroxybutanoyl-CoA; 7,8-Dihydro-7,8-dihydroxykynurenate; 4-(2-Aminophenyl)-2,4-dioxobutanoate; Melatonin; 4-Hydroxy-2-quinolinecarboxylic acid; 2-Aminophenol; 2-Aminophenoxazin-3-one; N-Acetylisatin; 2-Aminomuconate; N-Acetylindoxyl; Xanthurenic acid; (Indol-3-yl)acetamide; L-Formylkynurenine; 2,3-Dihydroxyindole; Indole-3-acetaldehyde oxime; 3-Indoleacetonitrile; 3-Hydroxy-L-kynurenine; (Indol-3-yl)glycolaldehyde; gamma-Oxalocrotonate; 2-Formylaminobenzaldehyde; Quinolinate; 2-Aminomuconate semialdehyde; 2-Amino-3-carboxymuconate semialdehyde; 5-Hydroxyindoleacetaldehyde; 5-Hydroxyindoleacetate; 3-Hydroxykynurenamine; 4,8-Dihydroxyquinoline; 5-Hydroxykynurenamine; 4,6-Dihydroxyquinoline; Cinnavalininate; 5-(3'-Carboxy-3'-oxopropenyl)-4,6-dihydroxypicolinate; Formyl-N-acetyl-5-methoxykynurenamine; 6-Hydroxymelatonin; 3-Methylindolepyruvate; 4-(2-Amino-3-hydroxyphenyl)-2,4-dioxobutanoate; 5-Hydroxyindolepyruvate; Formyl-5-hydroxykynurenamine; 5-Hydroxy-N-formylkynurenine; 5-Hydroxykynurenine; 4-(2-Amino-5-hydroxyphenyl)-2,4-dioxobutanoate; Formylanthranilate; 5-(2'-Formylethyl)-4,6-dihydroxypicolinate; 5-(2'-Carboxyethyl)-4,6-dihydroxypicolinate; 5-(3'-Carboxy-3'-oxopropyl)-4,6-dihydroxypicolinate; Indoxyl; 5-Methoxytryptamine; 5-Methoxyindoleacetate; 6-Hydroxykynurenate; 8-Methoxykynurenate; 3-Methoxyanthranilate; 5-Hydroxyindoleacetylglycine; 3-Methyldioxyindole; 2-Formaminobenzoylacetate; Glucobrassicin; N-Methylserotonin; N-Methyltryptamine; Skatole; Picolinic acid; Indolylmethylthiohydroximate; Indolylmethyl-desulfoglucosinolate; S-(Indolylmethylthiohydroximoyl)-L-cysteine; N-Hydroxyl-tryptamine; (R)-(Indol-3-yl)lactate; 2-Oxoindole-3-acetate

[Related pathways]
* Glycolysis / Gluconeogenesis; Benzoate degradation; Phenylalanine, tyrosine and tryptophan biosynthesis; Aminobenzoate degradation; Nicotinate and nicotinamide metabolism
